One subsystem of GCF_964243965.1 (pascalaldo/bigg_models_data), a genome-scale metabolic model of an organism or community that the file does not name: 5 reactions and 4 genes.
The model file names no subsystems; reactions are grouped by the subsystem or pathway that their identifiers have in BiGG, VMH, KEGG or MetaCyc, so a group may be only a fragment of its pathway.

- 3-Hydroxypropanal + H+ + Nicotinamide adenine dinucleotide - reduced <-> 1,3-Propanediol + Nicotinamide adenine dinucleotide in the cytosol. 1,3-propanediol dehydrogenase (EC 1.1.1.202), encoded by CLOINNGCF_964243965_16515.
- Myo-Inositol + Nicotinamide adenine dinucleotide -> 2-Inosose + H+ + Nicotinamide adenine dinucleotide - reduced in the cytosol. Inositol 2-dehydrogenase (EC 1.1.1.18), encoded by CLOINNGCF_964243965_20020.
- Acetoacetate + Succinyl-CoA <-> Acetoacetyl-CoA + Succinate in the cytosol. 3-oxoacid CoA-transferase (Succinyl-CoA: acetoacetate) (EC 2.8.3.5), no gene assigned.
- 2 H+ [periplasm] + Menaquinone 8 [cytosol] + Succinate [cytosol] -> Fumarate [cytosol] + 2 H+ [cytosol] + Menaquinol 8 [cytosol]. Fumarate reductase / succinate dehydrogenase (irreversible) (periplasmic, membrane potential dissipating), encoded by CLOINNGCF_964243965_11160.
- ATP + Phosphate + Pyruvate -> AMP + H+ + Phosphoenolpyruvate + Diphosphate in the cytosol. Pyruvate,phosphate dikinase. (EC 2.7.9.1), encoded by CLOINNGCF_964243965_08755.

Subsystem: Central Metabolism